# Biosynthesis of nucleotide sugars - Harmonia axyridis (harlequin ladybird)
KEGG pathway haxr01250
Organism: Harmonia axyridis (harlequin ladybird) (Eukaryotes > Animals > Insects > Coleoptera)
The steps and any description are KEGG's general ones. This genome's genes are matched to them by orthology.
Only part of this genome's gene assignments is listed here.
Class: Pathway map

UDP-Glc biosynthesis, Glc => UDP-Glc (module M00549, complete in this genome):
Step 1: alpha-D-Glucose => alpha-D-Glucose 6-phosphate. ATP + alpha-D-Glucose <=> ADP + alpha-D-Glucose 6-phosphate (R01786, EC 2.7.1.1). Catalysed by hexokinase: 123673106, 123675913, 123676042.
Step 2: alpha-D-Glucose 6-phosphate => D-Glucose 1-phosphate. D-Glucose 1-phosphate <=> alpha-D-Glucose 6-phosphate (R00959, EC 5.4.2.2). Catalysed by phosphoglucomutase: Pgm1 (123675775); phosphoglucomutase / phosphopentomutase: 123679712.
Step 3: D-Glucose 1-phosphate => UDP-glucose. UTP + D-Glucose 1-phosphate <=> Diphosphate + UDP-glucose (R00289, EC 2.7.7.9). Catalysed by UTP--glucose-1-phosphate uridylyltransferase: 123670831.

UDP-GlcNAc biosynthesis, eukaryotes, Fru-6P => UDP-GlcNAc (module M00892, complete in this genome):
Step 1: D-Fructose 6-phosphate => D-Glucosamine 6-phosphate. L-Glutamine + D-Fructose 6-phosphate <=> L-Glutamate + D-Glucosamine 6-phosphate (R00768, EC 2.6.1.16). Catalysed by glutamine---fructose-6-phosphate transaminase (isomerizing): 123673651.
Step 2: D-Glucosamine 6-phosphate => N-Acetyl-D-glucosamine 6-phosphate. Acetyl-CoA + D-Glucosamine 6-phosphate <=> CoA + N-Acetyl-D-glucosamine 6-phosphate (R02058, EC 2.3.1.4). Catalysed by glucosamine-phosphate N-acetyltransferase: Gnpnat (123683626).
Step 3: N-Acetyl-D-glucosamine 6-phosphate <=> N-Acetyl-alpha-D-glucosamine 1-phosphate (R08193, EC 5.4.2.3). Catalysed by phosphoacetylglucosamine mutase: nst (123678001).
Step 4: N-Acetyl-alpha-D-glucosamine 1-phosphate => UDP-N-acetyl-alpha-D-glucosamine. Reaction R00416.

UDP-Gal biosynthesis, Gal => UDP-Gal (module M00554, complete in this genome):
Step 1: alpha-D-Galactose => alpha-D-Galactose 1-phosphate. ATP + alpha-D-Galactose <=> ADP + alpha-D-Galactose 1-phosphate (R01092, EC 2.7.1.6). Catalysed by galactokinase: 123681838.
Step 2: alpha-D-Galactose 1-phosphate => UDP-alpha-D-galactose. UDP-glucose + alpha-D-Galactose 1-phosphate <=> D-Glucose 1-phosphate + UDP-alpha-D-galactose (R00955, EC 2.7.7.12). Catalysed by UDPglucose--hexose-1-phosphate uridylyltransferase: 123672626.

GDP-L-Fuc biosynthesis, GDP-Man => GDP-L-Fuc (module M01016, complete in this genome):
Step 1: GDP-mannose => GDP-4-dehydro-6-deoxy-D-mannose. GDP-mannose <=> GDP-4-dehydro-6-deoxy-D-mannose + H2O (R00888, EC 4.2.1.47). Catalysed by GDPmannose 4,6-dehydratase: Gmd (123673089).
Step 2: GDP-4-dehydro-6-deoxy-D-mannose => GDP-L-fucose. GDP-L-fucose + NADP+ <=> GDP-4-dehydro-6-deoxy-D-mannose + NADPH + H+ (R05692, EC 1.1.1.271). Catalysed by GDP-L-fucose synthase: Gmer (123675169).

GDP-Man biosynthesis, Man => GDP-Man (module M01015, complete in this genome):
Step 1: D-Mannose => D-Mannose 6-phosphate. ATP + D-Mannose <=> ADP + D-Mannose 6-phosphate (R01326, EC 2.7.1.1). Catalysed by hexokinase: 123673106, 123675913, 123676042.
Step 2: D-Mannose 6-phosphate <=> D-Mannose 1-phosphate (R01818, EC 5.4.2.8). Catalysed by phosphomannomutase: 123682425.
Step 3: D-Mannose 1-phosphate => GDP-mannose. Reaction R00885.

UDP-Xyl/L-Ara biosynthesis, UDP-Glc => UDP-Xyl => UDP-L-Ala (module M00997, partly present):
Step 1: UDP-glucose => UDP-glucuronate. UDP-glucose + H2O + 2 NAD+ <=> UDP-glucuronate + 2 NADH + 2 H+ (R00286, EC 1.1.1.22). Catalysed by UDPglucose 6-dehydrogenase: sgl (123672558).
Step 2: UDP-glucuronate => UDP-D-xylose. UDP-glucuronate <=> UDP-D-xylose + CO2 (R01384, EC 4.1.1.35). Catalysed by UDP-glucuronate decarboxylase: 123678969.
Step 3: UDP-D-xylose <=> UDP-L-arabinose. Reaction R01473.

Further reactions:
- N-Acetyl-D-mannosamine 6-phosphate => N-Acetylneuraminate 9-phosphate. N-Acetylneuraminate 9-phosphate + Orthophosphate <=> N-Acetyl-D-mannosamine 6-phosphate + Phosphoenolpyruvate + H2O (R04435, EC 2.5.1.56, 2.5.1.57). Catalysed by sialic acid synthase: NANS (123680853).
- N-Acetylneuraminate 9-phosphate => N-Acetylneuraminate. N-Acetylneuraminate 9-phosphate + H2O <=> N-Acetylneuraminate + Orthophosphate (R01805, EC 3.1.3.29). Catalysed by N-acylneuraminate-9-phosphatase: 123680894.
- D-Fructose 6-phosphate <=> D-Mannose 6-phosphate. D-Mannose 6-phosphate <=> D-Fructose 6-phosphate (R00772, EC 5.3.1.8). Catalysed by mannose-6-phosphate isomerase: Mpi (123684248).
- D-Mannose 6-phosphate => 3-Deoxy-D-glycero-D-galacto-non-2-ulopyranosonate 9-phosphate. Phosphoenolpyruvate + D-Mannose 6-phosphate + H2O <=> 3-Deoxy-D-glycero-D-galacto-non-2-ulopyranosonate 9-phosphate + Orthophosphate (R11439, EC 2.5.1.132). Catalysed by sialic acid synthase: NANS.
- myo-Inositol => D-Glucuronate. myo-Inositol + Oxygen <=> D-Glucuronate + H2O (R01184, EC 1.13.99.1). Catalysed by inositol oxygenase: 123675699.
- N-Acetyl-D-glucosamine => N-Acetyl-D-glucosamine 6-phosphate. ATP + N-Acetyl-D-glucosamine <=> ADP + N-Acetyl-D-glucosamine 6-phosphate (R01201, EC 2.7.1.59). Catalysed by N-acetylglucosamine kinase: 123680303.
- alpha-D-Glucose 6-phosphate <=> D-Fructose 6-phosphate (R13199, EC 5.3.1.9). Catalysed by glucose-6-phosphate isomerase: 123670665.
- D-Fructose => D-Fructose 6-phosphate. ATP + D-Fructose <=> ADP + D-Fructose 6-phosphate (R00760, EC 2.7.1.1). Catalysed by hexokinase: 123673106, 123675913, 123676042.
- D-Glucosamine => D-Glucosamine 6-phosphate. ATP + D-Glucosamine <=> ADP + D-Glucosamine 6-phosphate (R01961, EC 2.7.1.1). Catalysed by hexokinase: 123673106, 123675913, 123676042.
- N-Acetyl-D-galactosamine => N-Acetyl-alpha-D-galactosamine 1-phosphate. N-Acetyl-D-galactosamine + ATP <=> N-Acetyl-alpha-D-galactosamine 1-phosphate + ADP (R08967, EC 2.7.1.157). Catalysed by N-acetylgalactosamine kinase: 123674094.

Modules complete in this genome:
- UDP-Glc biosynthesis, Glc => UDP-Glc (M00549)
- UDP-Gal biosynthesis, Gal => UDP-Gal (M00554)
- UDP-GlcNAc biosynthesis, eukaryotes, Fru-6P => UDP-GlcNAc (M00892)
- GDP-L-Fuc biosynthesis, GDP-Man => GDP-L-Fuc (M01016)
- UDP-GlcNAc biosynthesis, GlcNAc => UDP-GlcNAc (M01003)
- GDP-Man biosynthesis, Man => GDP-Man (M01015)
- GDP-Man biosynthesis, Fru-6P => GDP-Man (M01000)
